29360.0 (lanl/friendlyNets): Galactose metabolism
Organism: Cellulosilyticum lentocellum
11 reactions and 12 genes.
The model file names no subsystems; reactions are grouped by the subsystem or pathway that their identifiers have in BiGG, VMH, KEGG or MetaCyc, so a group may be only a fragment of its pathway.

reaction | equation | compartment | EC | gene rule | PMID
rxn02314_c0: ATP:D-tagatose-6-phosphate 1-phosphotransferase | D-Tagatose 6-phosphate + ATP -> D-Tagatose 1,6-biphosphate + ADP + H+ | cytosol | 2.7.1.11, 2.7.1.144, 2.7.1.56 | ADZ84287.1 | -
rxn00214_c0: UDPglucose 4-epimerase | UDP-glucose <-> UDP-galactose | cytosol | 5.1.3.2 | ADZ84665.1 or ADZ85495.1 or ADZ83435.1 or ADZ83437.1 | -
rxn00701_c0: UDPglucose:alpha-D-galactose-1-phosphate uridylyltransferase | UDP-glucose + D-Galactose 1-phosphate <-> UDP-galactose + Glucose-1-phosphate | cytosol | 2.7.7.12 | ADZ84666.1 | -
rxn03504_c0: N-Acetyl-D-galactosamine 6-phosphate amidohydrolase | N-Acetyl-D-galactosamine 6-phosphate + H2O <-> D-Galactosamine 6-phosphate + Acetate | cytosol | 3.5.1.25 | ADZ84961.1 | -
rxn02596_c0: a-galactosidase (stachyose) | Stachyose + H2O -> Galactose + Melitose | cytosol | 3.2.1.22 | ADZ85017.1 or ADZ85056.1 or ADZ85057.1 | -
rxn00817_c0: melibiose galactohydrolase | H2O + Melibiose <-> D-Glucose + Galactose | cytosol | 3.2.1.22 | ADZ85017.1 or ADZ85056.1 or ADZ85057.1 | -
rxn00808_c0: ATP:D-galactose 1-phosphotransferase | ATP + Galactose -> ADP + H+ + D-Galactose 1-phosphate | cytosol | 2.7.1.6 | ADZ84664.1 | -
rxn00355_c0: UTP:alpha-D-galactose-1-phosphate uridylyltransferase | D-Galactose 1-phosphate + UTP -> PPi + UDP-galactose | cytosol | 2.7.7.10 | ADZ84666.1 | -
rxn00818_c0: Raffinose galactohydrolase | Melitose + H2O -> Sucrose + Galactose | cytosol | 3.2.1.22 | ADZ85017.1 or ADZ85056.1 or ADZ85057.1 | -
rxn00575_c0: sucrose glucohydrolase | Sucrose + H2O -> D-Glucose + D-Fructose | cytosol | 3.2.1.10, 3.2.1.20, 3.2.1.48 | ADZ81804.1 | -
rxn03838_c0: rxn03838 | Manninotriose + H2O -> Galactose + Melibiose | cytosol | 3.2.1.22 | ADZ85017.1 or ADZ85056.1 or ADZ85057.1 | -